Biosynthesis of secondary metabolites - Bacillus cereus AH187 (part 1 of 3)
KEGG pathway bcr01110
Organism: Bacillus cereus AH187 (Prokaryotes > Bacteria > Bacilli > Bacillus)
Derived from the reference map by orthology, which does not show that the pathway is active here.
Only part of this genome's gene assignments is listed here.
Class: Pathway map

Valine/isoleucine biosynthesis, pyruvate => valine / 2-oxobutanoate => isoleucine (module M00019, complete in this genome)
(1) Pyruvate <=> (S)-2-Acetolactate. (S)-2-Acetolactate + CO2 <=> 2 Pyruvate (R00226, EC 2.2.1.6). Catalysed by acetolactate synthase I/II/III large subunit: BCAH187_A0410, alsS (BCAH187_A1046), ilvB (BCAH187_A1556), ilvB2 (BCAH187_A1966); acetolactate synthase I/III small subunit: ilvN (BCAH187_A1557), BCAH187_A1967.
(2) (S)-2-Acetolactate <=> 3-Hydroxy-3-methyl-2-oxobutanoic acid (R05071, EC 1.1.1.86). Catalysed by ketol-acid reductoisomerase: ilvC1 (BCAH187_A1558), ilvC2 (BCAH187_A1968).
(3) 3-Hydroxy-3-methyl-2-oxobutanoic acid <=> (R)-2,3-Dihydroxy-3-methylbutanoate. (R)-2,3-Dihydroxy-3-methylbutanoate + NADP+ <=> 3-Hydroxy-3-methyl-2-oxobutanoic acid + NADPH + H+ (R04440, EC 1.1.1.86). Catalysed by ketol-acid reductoisomerase: ilvC1, ilvC2.
- Alternative to steps 2-3: (S)-2-Acetolactate => (R)-2,3-Dihydroxy-3-methylbutanoate. (R)-2,3-Dihydroxy-3-methylbutanoate + NADP+ <=> (S)-2-Acetolactate + NADPH + H+ (R04439, EC 1.1.1.86). Catalysed by ketol-acid reductoisomerase: ilvC1, ilvC2.
(4) (R)-2,3-Dihydroxy-3-methylbutanoate <=> 3-Methyl-2-oxobutanoic acid. (R)-2,3-Dihydroxy-3-methylbutanoate <=> 3-Methyl-2-oxobutanoic acid + H2O (R04441, EC 4.2.1.9). Catalysed by dihydroxy-acid dehydratase: ilvD (BCAH187_A1969).
(5) 3-Methyl-2-oxobutanoic acid <=> L-Valine. L-Valine + 2-Oxoglutarate <=> 3-Methyl-2-oxobutanoic acid + L-Glutamate (R01214, EC 2.6.1.42). Catalysed by branched-chain amino acid aminotransferase: ilvE1 (BCAH187_A1555), ilvE2 (BCAH187_A1965).
(6) New starting compound: 2-Oxobutanoate <=> (S)-2-Aceto-2-hydroxybutanoate. Pyruvate + 2-Oxobutanoate <=> (S)-2-Aceto-2-hydroxybutanoate + CO2 (R08648, EC 2.2.1.6). Catalysed by acetolactate synthase I/II/III large subunit: BCAH187_A0410, alsS, ilvB, ilvB2; acetolactate synthase I/III small subunit: ilvN, BCAH187_A1967.
(7) (S)-2-Aceto-2-hydroxybutanoate <=> (R)-3-Hydroxy-3-methyl-2-oxopentanoate (R05069, EC 1.1.1.86). Catalysed by ketol-acid reductoisomerase: ilvC1, ilvC2.
(8) (R)-3-Hydroxy-3-methyl-2-oxopentanoate <=> (R)-2,3-Dihydroxy-3-methylpentanoate. (R)-2,3-Dihydroxy-3-methylpentanoate + NADP+ <=> (R)-3-Hydroxy-3-methyl-2-oxopentanoate + NADPH + H+ (R05068, EC 1.1.1.86). Catalysed by ketol-acid reductoisomerase: ilvC1, ilvC2.
(9) (R)-2,3-Dihydroxy-3-methylpentanoate <=> (S)-3-Methyl-2-oxopentanoic acid. (R)-2,3-Dihydroxy-3-methylpentanoate <=> (S)-3-Methyl-2-oxopentanoic acid + H2O (R05070, EC 4.2.1.9). Catalysed by dihydroxy-acid dehydratase: ilvD.
(10) (S)-3-Methyl-2-oxopentanoic acid <=> L-Isoleucine. L-Isoleucine + 2-Oxoglutarate <=> (S)-3-Methyl-2-oxopentanoic acid + L-Glutamate (R02199, EC 2.6.1.42). Catalysed by branched-chain amino acid aminotransferase: ilvE1, ilvE2.

Histidine biosynthesis, PRPP => histidine (module M00026, complete in this genome)
(1) 5-Phospho-alpha-D-ribose 1-diphosphate <=> 1-(5-Phospho-D-ribosyl)-ATP. 1-(5-Phospho-D-ribosyl)-ATP + Diphosphate <=> ATP + 5-Phospho-alpha-D-ribose 1-diphosphate (R01071, EC 2.4.2.17). Catalysed by ATP phosphoribosyltransferase: hisG (BCAH187_A1564); ATP phosphoribosyltransferase regulatory subunit: hisZ (BCAH187_A1563).
(2) 1-(5-Phospho-D-ribosyl)-ATP <=> Phosphoribosyl-AMP. 1-(5-Phospho-D-ribosyl)-ATP + H2O <=> Phosphoribosyl-AMP + Diphosphate (R04035, EC 3.6.1.31). Catalysed by phosphoribosyl-ATP pyrophosphohydrolase: hisI (BCAH187_A1571).
(3) Phosphoribosyl-AMP <=> 5-(5-Phospho-D-ribosylaminoformimino)-1-(5-phosphoribosyl)-imidazole-4-carboxamide. Phosphoribosyl-AMP + H2O <=> 5-(5-Phospho-D-ribosylaminoformimino)-1-(5-phosphoribosyl)-imidazole-4-carboxamide (R04037, EC 3.5.4.19). Catalysed by phosphoribosyl-AMP cyclohydrolase: hisE (BCAH187_A1570).
(4) 5-(5-Phospho-D-ribosylaminoformimino)-1-(5-phosphoribosyl)-imidazole-4-carboxamide <=> N-(5'-Phospho-D-1'-ribulosylformimino)-5-amino-1-(5''-phospho-D-ribosyl)-4-imidazolecarboxamide (R04640, EC 5.3.1.16). Catalysed by phosphoribosylformimino-5-aminoimidazole carboxamide ribotide isomerase: hisA (BCAH187_A1568).
(5) N-(5'-Phospho-D-1'-ribulosylformimino)-5-amino-1-(5''-phospho-D-ribosyl)-4-imidazolecarboxamide <=> D-erythro-1-(Imidazol-4-yl)glycerol 3-phosphate. N-(5'-Phospho-D-1'-ribulosylformimino)-5-amino-1-(5''-phospho-D-ribosyl)-4-imidazolecarboxamide + L-Glutamine <=> D-erythro-1-(Imidazol-4-yl)glycerol 3-phosphate + 1-(5'-Phosphoribosyl)-5-amino-4-imidazolecarboxamide + L-Glutamate (R04558, EC 4.3.2.10). Catalysed by imidazole glycerol-phosphate synthase subunit HisF: hisF (BCAH187_A1569); imidazole glycerol-phosphate synthase subunit HisH: hisH (BCAH187_A1567).
(6) D-erythro-1-(Imidazol-4-yl)glycerol 3-phosphate <=> 3-(Imidazol-4-yl)-2-oxopropyl phosphate. D-erythro-1-(Imidazol-4-yl)glycerol 3-phosphate <=> 3-(Imidazol-4-yl)-2-oxopropyl phosphate + H2O (R03457, EC 4.2.1.19). Catalysed by imidazoleglycerol-phosphate dehydratase: hisB (BCAH187_A1566).
(7) 3-(Imidazol-4-yl)-2-oxopropyl phosphate <=> L-Histidinol phosphate. L-Histidinol phosphate + 2-Oxoglutarate <=> 3-(Imidazol-4-yl)-2-oxopropyl phosphate + L-Glutamate (R03243, EC 2.6.1.9). Catalysed by histidinol-phosphate aminotransferase: hisC1 (BCAH187_A1681), hisC2 (BCAH187_A3002).
(8) L-Histidinol phosphate <=> L-Histidinol. L-Histidinol phosphate + H2O <=> L-Histidinol + Orthophosphate (R03013, EC 3.1.3.15). Catalysed by histidinol-phosphatase (PHP family): BCAH187_A1572.
(9) L-Histidinol <=> L-Histidinal. L-Histidinol + NAD+ <=> L-Histidinal + NADH + H+ (R03012, EC 1.1.1.23). Catalysed by histidinol dehydrogenase: hisD (BCAH187_A1565).
(10) L-Histidinal <=> L-Histidine. L-Histidinal + H2O + NAD+ <=> L-Histidine + NADH + H+ (R01163, EC 1.1.1.23). Catalysed by histidinol dehydrogenase: hisD.

Riboflavin biosynthesis, plants and bacteria, GTP => riboflavin/FMN/FAD (module M00125, complete in this genome)
(1) GTP <=> 2,5-Diamino-6-(5-phospho-D-ribosylamino)pyrimidin-4(3H)-one. GTP + 4 H2O <=> Formate + 2,5-Diamino-6-(5-phospho-D-ribosylamino)pyrimidin-4(3H)-one + 2 Orthophosphate (R00425, EC 3.5.4.25). Catalysed by 3,4-dihydroxy 2-butanone 4-phosphate synthase / GTP cyclohydrolase II: ribBA (BCAH187_A4245).
(2) 2,5-Diamino-6-(5-phospho-D-ribosylamino)pyrimidin-4(3H)-one <=> 5-Amino-6-(5'-phosphoribosylamino)uracil. 2,5-Diamino-6-(5-phospho-D-ribosylamino)pyrimidin-4(3H)-one + H2O <=> 5-Amino-6-(5'-phosphoribosylamino)uracil + Ammonia (R03459, EC 3.5.4.26). Catalysed by diaminohydroxyphosphoribosylaminopyrimidine deaminase / 5-amino-6-(5-phosphoribosylamino)uracil reductase: ribD (BCAH187_A4243).
(3) 5-Amino-6-(5'-phosphoribosylamino)uracil <=> 5-Amino-6-(5'-phospho-D-ribitylamino)uracil. 5-Amino-6-(5'-phospho-D-ribitylamino)uracil + NADP+ <=> 5-Amino-6-(5'-phosphoribosylamino)uracil + NADPH + H+ (R03458, EC 1.1.1.193). Catalysed by diaminohydroxyphosphoribosylaminopyrimidine deaminase / 5-amino-6-(5-phosphoribosylamino)uracil reductase: ribD.
(4) 5-Amino-6-(5'-phospho-D-ribitylamino)uracil <=> 5-Amino-6-(1-D-ribitylamino)uracil. 5-Amino-6-(5'-phospho-D-ribitylamino)uracil + H2O <=> 5-Amino-6-(1-D-ribitylamino)uracil + Orthophosphate (R07280, EC 3.1.3.104). Catalysed by 5-amino-6-(5-phospho-D-ribitylamino)uracil phosphatase: BCAH187_A1325.
(5) New starting compound: D-Ribulose 5-phosphate <=> L-3,4-Dihydroxybutan-2-one 4-phosphate. D-Ribulose 5-phosphate <=> L-3,4-Dihydroxybutan-2-one 4-phosphate + Formate (R07281, EC 4.1.99.12). Catalysed by 3,4-dihydroxy 2-butanone 4-phosphate synthase / GTP cyclohydrolase II: ribBA.
(6) 5-Amino-6-(1-D-ribitylamino)uracil + L-3,4-Dihydroxybutan-2-one 4-phosphate <=> 6,7-Dimethyl-8-(D-ribityl)lumazine. 5-Amino-6-(1-D-ribitylamino)uracil + L-3,4-Dihydroxybutan-2-one 4-phosphate <=> 6,7-Dimethyl-8-(D-ribityl)lumazine + 2 H2O + Orthophosphate (R04457, EC 2.5.1.78). Catalysed by 6,7-dimethyl-8-ribityllumazine synthase: ribH (BCAH187_A4246).
(7) 6,7-Dimethyl-8-(D-ribityl)lumazine <=> Riboflavin. 2 6,7-Dimethyl-8-(D-ribityl)lumazine <=> Riboflavin + 5-Amino-6-(1-D-ribitylamino)uracil (R00066, EC 2.5.1.9). Catalysed by riboflavin synthase: ribE (BCAH187_A4244).
(8) Riboflavin <=> FMN. ATP + Riboflavin <=> ADP + FMN (R00549, EC 2.7.1.26). Catalysed by riboflavin kinase / FMN adenylyltransferase: ribF (BCAH187_A3856).
(9) FMN <=> FAD. ATP + FMN <=> Diphosphate + FAD (R00161, EC 2.7.7.2). Catalysed by riboflavin kinase / FMN adenylyltransferase: ribF.

Menaquinone biosynthesis, chorismate (+ polyprenyl-PP) => menaquinol (module M00116, complete in this genome)
(1) Chorismate <=> Isochorismate (R01717, EC 5.4.4.2). Catalysed by isochorismate synthase: bacC (BCAH187_A2469); menaquinone-specific isochorismate synthase: menF (BCAH187_A4998).
(2) Isochorismate <=> 2-Succinyl-5-enolpyruvyl-6-hydroxy-3-cyclohexene-1-carboxylate. Isochorismate + 2-Oxoglutarate <=> 2-Succinyl-5-enolpyruvyl-6-hydroxy-3-cyclohexene-1-carboxylate + CO2 (R08165, EC 2.2.1.9). Catalysed by 2-succinyl-5-enolpyruvyl-6-hydroxy-3-cyclohexene-1-carboxylate synthase: menD (BCAH187_A4997).
(3) 2-Succinyl-5-enolpyruvyl-6-hydroxy-3-cyclohexene-1-carboxylate <=> (1R,6R)-6-Hydroxy-2-succinylcyclohexa-2,4-diene-1-carboxylate. 2-Succinyl-5-enolpyruvyl-6-hydroxy-3-cyclohexene-1-carboxylate <=> (1R,6R)-6-Hydroxy-2-succinylcyclohexa-2,4-diene-1-carboxylate + Pyruvate (R08166, EC 4.2.99.20). Catalysed by 2-succinyl-6-hydroxy-2,4-cyclohexadiene-1-carboxylate synthase: BCAH187_A4996.
(4) (1R,6R)-6-Hydroxy-2-succinylcyclohexa-2,4-diene-1-carboxylate <=> 2-Succinylbenzoate. 2-Succinylbenzoate + H2O <=> (1R,6R)-6-Hydroxy-2-succinylcyclohexa-2,4-diene-1-carboxylate (R04031, EC 4.2.1.113). Catalysed by o-succinylbenzoate synthase: BCAH187_A4992.
(5) 2-Succinylbenzoate <=> 2-Succinylbenzoyl-CoA. ATP + 2-Succinylbenzoate + CoA <=> AMP + Diphosphate + 2-Succinylbenzoyl-CoA (R04030, EC 6.2.1.26). Catalysed by o-succinylbenzoate---CoA ligase: BCAH187_A4993.
(6) 2-Succinylbenzoyl-CoA <=> 1,4-Dihydroxy-2-naphthoyl-CoA. 2-Succinylbenzoyl-CoA <=> 1,4-Dihydroxy-2-naphthoyl-CoA + H2O (R07263, EC 4.1.3.36). Catalysed by naphthoate synthase: menB (BCAH187_A4995).
(7) 1,4-Dihydroxy-2-naphthoyl-CoA <=> 1,4-Dihydroxy-2-naphthoate. 1,4-Dihydroxy-2-naphthoyl-CoA + H2O <=> 1,4-Dihydroxy-2-naphthoate + CoA (R07262, EC 3.1.2.28). Catalysed by 1,4-dihydroxy-2-naphthoyl-CoA hydrolase: BCAH187_A5059.
(8) 1,4-Dihydroxy-2-naphthoate + all-trans-Polyprenyl diphosphate <=> Demethylmenaquinol. all-trans-Polyprenyl diphosphate + 1,4-Dihydroxy-2-naphthoate <=> Demethylmenaquinol + Diphosphate + CO2 (R10757, EC 2.5.1.74). Catalysed by 1,4-dihydroxy-2-naphthoate polyprenyltransferase: BCAH187_A3206, BCAH187_A4999.
(9) Demethylmenaquinol <=> Menaquinol. Demethylmenaquinol + S-Adenosyl-L-methionine <=> Menaquinol + S-Adenosyl-L-homocysteine (R09736, EC 2.1.1.163). Catalysed by demethylmenaquinone methyltransferase / 2-methoxy-6-polyprenyl-1,4-benzoquinol methylase: menG (BCAH187_A1676).

C5 isoprenoid biosynthesis, non-mevalonate pathway (module M00096, complete in this genome)
(1) D-Glyceraldehyde 3-phosphate + Pyruvate <=> 1-Deoxy-D-xylulose 5-phosphate. Pyruvate + D-Glyceraldehyde 3-phosphate <=> 1-Deoxy-D-xylulose 5-phosphate + CO2 (R05636, EC 2.2.1.7). Catalysed by 1-deoxy-D-xylulose-5-phosphate synthase: dxs (BCAH187_A4307).
(2) 1-Deoxy-D-xylulose 5-phosphate <=> 2-C-Methyl-D-erythritol 4-phosphate. 2-C-Methyl-D-erythritol 4-phosphate + NADP+ <=> 1-Deoxy-D-xylulose 5-phosphate + NADPH + H+ (R05688, EC 1.1.1.267). Catalysed by 1-deoxy-D-xylulose-5-phosphate reductoisomerase: dxr2 (BCAH187_A3868).
(3) 2-C-Methyl-D-erythritol 4-phosphate <=> 4-(Cytidine 5'-diphospho)-2-C-methyl-D-erythritol. 2-C-Methyl-D-erythritol 4-phosphate + CTP <=> 4-(Cytidine 5'-diphospho)-2-C-methyl-D-erythritol + Diphosphate (R05633, EC 2.7.7.60). Catalysed by 2-C-methyl-D-erythritol 4-phosphate cytidylyltransferase: ispD (BCAH187_A0116).
(4) 4-(Cytidine 5'-diphospho)-2-C-methyl-D-erythritol <=> 2-Phospho-4-(cytidine 5'-diphospho)-2-C-methyl-D-erythritol. 4-(Cytidine 5'-diphospho)-2-C-methyl-D-erythritol + ATP <=> 2-Phospho-4-(cytidine 5'-diphospho)-2-C-methyl-D-erythritol + ADP (R05634, EC 2.7.1.148). Catalysed by 4-diphosphocytidyl-2-C-methyl-D-erythritol kinase: ispE (BCAH187_A0054).
(5) 2-Phospho-4-(cytidine 5'-diphospho)-2-C-methyl-D-erythritol <=> 2-C-Methyl-D-erythritol 2,4-cyclodiphosphate. 2-Phospho-4-(cytidine 5'-diphospho)-2-C-methyl-D-erythritol <=> 2-C-Methyl-D-erythritol 2,4-cyclodiphosphate + CMP (R05637, EC 4.6.1.12). Catalysed by 2-C-methyl-D-erythritol 2,4-cyclodiphosphate synthase: ispF (BCAH187_A0117).
(6) 2-C-Methyl-D-erythritol 2,4-cyclodiphosphate <=> 1-Hydroxy-2-methyl-2-butenyl 4-diphosphate. 2-C-Methyl-D-erythritol 2,4-cyclodiphosphate + 2 Reduced ferredoxin <=> 1-Hydroxy-2-methyl-2-butenyl 4-diphosphate + H2O + 2 Oxidized ferredoxin (R08689, EC 1.17.7.1). Catalysed by (E)-4-hydroxy-3-methylbut-2-enyl-diphosphate synthase: gcpE (BCAH187_A4412). Alternatively: 1-Hydroxy-2-methyl-2-butenyl 4-diphosphate + H2O + Oxidized flavodoxin <=> 2-C-Methyl-D-erythritol 2,4-cyclodiphosphate + Reduced flavodoxin (R10859, EC 1.17.7.3). Catalysed by (E)-4-hydroxy-3-methylbut-2-enyl-diphosphate synthase: gcpE.
(7) 1-Hydroxy-2-methyl-2-butenyl 4-diphosphate <=> Isopentenyl diphosphate. 1-Hydroxy-2-methyl-2-butenyl 4-diphosphate + 2 Reduced ferredoxin + 2 H+ <=> Isopentenyl diphosphate + 2 Oxidized ferredoxin + H2O (R05884, EC 1.17.7.4). Catalysed by 4-hydroxy-3-methylbut-2-en-1-yl diphosphate reductase: lytB (BCAH187_A4422).
(8) Isopentenyl diphosphate <=> Dimethylallyl diphosphate (R01123, EC 5.3.3.2). Catalysed by isopentenyl-diphosphate Delta-isomerase: BCAH187_A1662.

Lysine biosynthesis, DAP aminotransferase pathway, aspartate => lysine (module M00527, complete in this genome)
(1) L-Aspartate <=> 4-Phospho-L-aspartate. ATP + L-Aspartate <=> ADP + 4-Phospho-L-aspartate (R00480, EC 2.7.2.4). Catalysed by aspartate kinase: dapG1 (BCAH187_A1932), dapG2 (BCAH187_A3847).
(2) 4-Phospho-L-aspartate <=> L-Aspartate 4-semialdehyde. L-Aspartate 4-semialdehyde + Orthophosphate + NADP+ <=> 4-Phospho-L-aspartate + NADPH + H+ (R02291, EC 1.2.1.11). Catalysed by aspartate-semialdehyde dehydrogenase: asd1 (BCAH187_A2530), asd2 (BCAH187_A3848).
(3) L-Aspartate 4-semialdehyde <=> (2S,4S)-4-Hydroxy-2,3,4,5-tetrahydrodipicolinate. L-Aspartate 4-semialdehyde + Pyruvate <=> (2S,4S)-4-Hydroxy-2,3,4,5-tetrahydrodipicolinate + H2O (R10147, EC 4.3.3.7). Catalysed by 4-hydroxy-tetrahydrodipicolinate synthase: dapA1 (BCAH187_A2883), dapA2 (BCAH187_A3846).
(4) (2S,4S)-4-Hydroxy-2,3,4,5-tetrahydrodipicolinate <=> 2,3,4,5-Tetrahydrodipicolinate. 2,3,4,5-Tetrahydrodipicolinate + NAD+ + H2O <=> (2S,4S)-4-Hydroxy-2,3,4,5-tetrahydrodipicolinate + NADH + H+ (R04198, EC 1.17.1.8). Catalysed by 4-hydroxy-tetrahydrodipicolinate reductase: dapB (BCAH187_A1699). Alternatively: 2,3,4,5-Tetrahydrodipicolinate + NADP+ + H2O <=> (2S,4S)-4-Hydroxy-2,3,4,5-tetrahydrodipicolinate + NADPH + H+ (R04199, EC 1.17.1.8). Catalysed by 4-hydroxy-tetrahydrodipicolinate reductase: dapB.
(5) 2,3,4,5-Tetrahydrodipicolinate <=> LL-2,6-Diaminoheptanedioate. LL-2,6-Diaminoheptanedioate + 2-Oxoglutarate <=> 2,3,4,5-Tetrahydrodipicolinate + L-Glutamate + H2O (R07613, EC 2.6.1.83). Catalysed by LL-diaminopimelate aminotransferase: BCAH187_A2948.
(6) LL-2,6-Diaminoheptanedioate <=> meso-2,6-Diaminoheptanedioate (R02735, EC 5.1.1.7). Catalysed by diaminopimelate epimerase: dapF (BCAH187_A5079).
(7) meso-2,6-Diaminoheptanedioate <=> L-Lysine. meso-2,6-Diaminoheptanedioate <=> L-Lysine + CO2 (R00451, EC 4.1.1.20). Catalysed by diaminopimelate decarboxylase: lysA (BCAH187_A1579).

Siroheme biosynthesis, glutamyl-tRNA => siroheme (module M00846, complete in this genome)
(1) L-Glutamyl-tRNA(Glu) <=> (S)-4-Amino-5-oxopentanoate. L-Glutamyl-tRNA(Glu) + NADPH + H+ <=> (S)-4-Amino-5-oxopentanoate + tRNA(Glu) + NADP+ (R04109, EC 1.2.1.70). Catalysed by glutamyl-tRNA reductase: hemA (BCAH187_A4602).
(2) (S)-4-Amino-5-oxopentanoate <=> 5-Aminolevulinate. 5-Aminolevulinate <=> (S)-4-Amino-5-oxopentanoate (R02272, EC 5.4.3.8). Catalysed by glutamate-1-semialdehyde 2,1-aminomutase: hemL1 (BCAH187_A0587), hemL2 (BCAH187_A4597).
(3) 5-Aminolevulinate <=> Porphobilinogen. 2 5-Aminolevulinate <=> Porphobilinogen + 2 H2O (R00036, EC 4.2.1.24). Catalysed by porphobilinogen synthase: hemB (BCAH187_A4598).
(4) Porphobilinogen <=> Hydroxymethylbilane. 4 Porphobilinogen + H2O <=> Hydroxymethylbilane + 4 Ammonia (R00084, EC 2.5.1.61). Catalysed by hydroxymethylbilane synthase: hemC (BCAH187_A4600).
(5) Hydroxymethylbilane <=> Uroporphyrinogen III. Hydroxymethylbilane <=> Uroporphyrinogen III + H2O (R03165, EC 4.2.1.75). Catalysed by uroporphyrinogen-III synthase: hemD (BCAH187_A4599); uroporphyrinogen III methyltransferase / synthase: BCAH187_A2291.
(6) Uroporphyrinogen III <=> Precorrin 2. 2 S-Adenosyl-L-methionine + Uroporphyrinogen III <=> 2 S-Adenosyl-L-homocysteine + Precorrin 2 (R03194, EC 2.1.1.107). Catalysed by uroporphyrin-III C-methyltransferase: cysG (BCAH187_A1587); uroporphyrinogen III methyltransferase / synthase: BCAH187_A2291.
(7) Precorrin 2 <=> Sirohydrochlorin. Precorrin 2 + NAD+ <=> Sirohydrochlorin + NADH + H+ (R03947, EC 1.3.1.76). Catalysed by precorrin-2 dehydrogenase: BCAH187_A1589, BCAH187_A2289.
(8) Sirohydrochlorin <=> Siroheme. Siroheme + 2 H+ <=> Fe2+ + Sirohydrochlorin (R02864, EC 4.99.1.4). Catalysed by sirohydrochlorin ferrochelatase: BCAH187_A1588.

Shikimate pathway, phosphoenolpyruvate + erythrose-4P => chorismate (module M00022, complete in this genome)
(1) Phosphoenolpyruvate + D-Erythrose 4-phosphate <=> 2-Dehydro-3-deoxy-D-arabino-heptonate 7-phosphate. Phosphoenolpyruvate + D-Erythrose 4-phosphate + H2O <=> 2-Dehydro-3-deoxy-D-arabino-heptonate 7-phosphate + Orthophosphate (R01826, EC 2.5.1.54). Catalysed by 3-deoxy-7-phosphoheptulonate synthase / chorismate mutase: BCAH187_A3004.
(2) 2-Dehydro-3-deoxy-D-arabino-heptonate 7-phosphate <=> 3-Dehydroquinate. 2-Dehydro-3-deoxy-D-arabino-heptonate 7-phosphate <=> 3-Dehydroquinate + Orthophosphate (R03083, EC 4.2.3.4). Catalysed by 3-dehydroquinate synthase: aroB (BCAH187_A1680).
(3) 3-Dehydroquinate <=> 3-Dehydroshikimate. 3-Dehydroquinate <=> 3-Dehydroshikimate + H2O (R03084, EC 4.2.1.10). Catalysed by 3-dehydroquinate dehydratase II: aroQ (BCAH187_A4329).
(4) 3-Dehydroshikimate <=> Shikimate. Shikimate + NADP+ <=> 3-Dehydroshikimate + NADPH + H+ (R02413, EC 1.1.1.25). Catalysed by shikimate dehydrogenase: aroE (BCAH187_A4467).
(5) Shikimate <=> Shikimate 3-phosphate. ATP + Shikimate <=> ADP + Shikimate 3-phosphate (R02412, EC 2.7.1.71). Catalysed by shikimate kinase: aroK (BCAH187_A4366).
(6) Shikimate 3-phosphate <=> 5-O-(1-Carboxyvinyl)-3-phosphoshikimate. Phosphoenolpyruvate + Shikimate 3-phosphate <=> Orthophosphate + 5-O-(1-Carboxyvinyl)-3-phosphoshikimate (R03460, EC 2.5.1.19). Catalysed by 3-phosphoshikimate 1-carboxyvinyltransferase: aroA (BCAH187_A3000).
(7) 5-O-(1-Carboxyvinyl)-3-phosphoshikimate <=> Chorismate. 5-O-(1-Carboxyvinyl)-3-phosphoshikimate <=> Chorismate + Orthophosphate (R01714, EC 4.2.3.5). Catalysed by chorismate synthase: aroC1 (BCAH187_A1679), aroC2 (BCAH187_A3003).

Tryptophan biosynthesis, chorismate => tryptophan (module M00023, complete in this genome)
(1) Chorismate <=> Anthranilate. Chorismate + Ammonia <=> Anthranilate + Pyruvate + H2O (R00985, EC 4.1.3.27). Catalysed by anthranilate synthase component I: trpE (BCAH187_A1393); anthranilate synthase component II: BCAH187_A1394. Alternatively: Chorismate + L-Glutamine <=> Anthranilate + Pyruvate + L-Glutamate (R00986, EC 4.1.3.27). Catalysed by anthranilate synthase component I: trpE; anthranilate synthase component II: BCAH187_A1394.
(2) Anthranilate <=> N-(5-Phospho-D-ribosyl)anthranilate. N-(5-Phospho-D-ribosyl)anthranilate + Diphosphate <=> Anthranilate + 5-Phospho-alpha-D-ribose 1-diphosphate (R01073, EC 2.4.2.18). Catalysed by anthranilate phosphoribosyltransferase: trpD (BCAH187_A1395).
(3) N-(5-Phospho-D-ribosyl)anthranilate <=> 1-(2-Carboxyphenylamino)-1-deoxy-D-ribulose 5-phosphate (R03509, EC 5.3.1.24). Catalysed by phosphoribosylanthranilate isomerase: trpF (BCAH187_A1397).
(4) 1-(2-Carboxyphenylamino)-1-deoxy-D-ribulose 5-phosphate <=> Indoleglycerol phosphate. 1-(2-Carboxyphenylamino)-1-deoxy-D-ribulose 5-phosphate <=> Indoleglycerol phosphate + CO2 + H2O (R03508, EC 4.1.1.48). Catalysed by indole-3-glycerol phosphate synthase: BCAH187_A1396.
(5) Indoleglycerol phosphate <=> L-Tryptophan. L-Serine + Indoleglycerol phosphate <=> L-Tryptophan + D-Glyceraldehyde 3-phosphate + H2O (R02722, EC 4.2.1.20). Catalysed by tryptophan synthase alpha chain: trpA (BCAH187_A1399); tryptophan synthase beta chain: trpB (BCAH187_A1398).

Glyoxylate cycle (module M00012, complete in this genome)
(1) Acetyl-CoA + Oxaloacetate <=> Citrate. Citrate + CoA <=> Acetyl-CoA + H2O + Oxaloacetate (R00351, EC 2.3.3.1, 2.3.3.5). Catalysed by citrate synthase: mmgD (BCAH187_A2450), citZ (BCAH187_A4720).
(2) Citrate <=> cis-Aconitate. Citrate <=> cis-Aconitate + H2O (R01325, EC 4.2.1.3). Catalysed by aconitate hydratase: acnA (BCAH187_A3640).
(3) cis-Aconitate <=> Isocitrate. Isocitrate <=> cis-Aconitate + H2O (R01900, EC 4.2.1.3). Catalysed by aconitate hydratase: acnA.
(4) Isocitrate <=> Glyoxylate. Isocitrate <=> Succinate + Glyoxylate (R00479, EC 4.1.3.1). Catalysed by isocitrate/methylisocitrate lyase: aceA (BCAH187_A1287).
(5) Acetyl-CoA + Glyoxylate <=> (S)-Malate. (S)-Malate + CoA <=> Acetyl-CoA + H2O + Glyoxylate (R00472, EC 2.3.3.9). Catalysed by malate synthase: aceB (BCAH187_A1286).
(6) (S)-Malate <=> Oxaloacetate. (S)-Malate + NAD+ <=> Oxaloacetate + NADH + H+ (R00342, EC 1.1.1.37). Catalysed by malate dehydrogenase: mdh (BCAH187_A4718).

Threonine biosynthesis, aspartate => homoserine => threonine (module M00018, complete in this genome)
(1) L-Aspartate <=> 4-Phospho-L-aspartate. Reaction R00480 (dapG1, dapG2), as in step 1 of module M00527.
(2) 4-Phospho-L-aspartate <=> L-Aspartate 4-semialdehyde. Reaction R02291 (asd1, asd2), as in step 2 of module M00527.
(3) L-Aspartate 4-semialdehyde <=> L-Homoserine. L-Homoserine + NAD+ <=> L-Aspartate 4-semialdehyde + NADH + H+ (R01773, EC 1.1.1.3). Catalysed by homoserine dehydrogenase: hom1 (BCAH187_A2073), BCAH187_A2664, hom2 (BCAH187_A5583). Alternatively: L-Homoserine + NADP+ <=> L-Aspartate 4-semialdehyde + NADPH + H+ (R01775, EC 1.1.1.3). Catalysed by homoserine dehydrogenase: hom1, BCAH187_A2664, hom2.
(4) L-Homoserine <=> O-Phospho-L-homoserine. ATP + L-Homoserine <=> ADP + O-Phospho-L-homoserine (R01771, EC 2.7.1.39). Catalysed by homoserine kinase: thrB (BCAH187_A2075).
(5) O-Phospho-L-homoserine <=> L-Threonine. O-Phospho-L-homoserine + H2O <=> L-Threonine + Orthophosphate (R01466, EC 4.2.3.1). Catalysed by threonine synthase: thrC (BCAH187_A2074).

Pantothenate biosynthesis, valine/L-aspartate => pantothenate (module M00119, complete in this genome)
(1) L-Valine <=> 3-Methyl-2-oxobutanoic acid. Reaction R01214 (ilvE1, ilvE2), as in step 5 of module M00019.
(2) 3-Methyl-2-oxobutanoic acid <=> 2-Dehydropantoate. 5,10-Methylenetetrahydrofolate + 3-Methyl-2-oxobutanoic acid + H2O <=> Tetrahydrofolate + 2-Dehydropantoate (R01226, EC 2.1.2.11). Catalysed by 3-methyl-2-oxobutanoate hydroxymethyltransferase: panB (BCAH187_A1706).
(3) 2-Dehydropantoate <=> (R)-Pantoate. (R)-Pantoate + NADP+ <=> 2-Dehydropantoate + NADPH + H+ (R02472, EC 1.1.1.169). Catalysed by 2-dehydropantoate 2-reductase: panE1 (BCAH187_A1991), panE2 (BCAH187_A3973).
(4) New starting compound: L-Aspartate <=> beta-Alanine. L-Aspartate <=> beta-Alanine + CO2 (R00489, EC 4.1.1.11). Catalysed by aspartate 1-decarboxylase: panD (BCAH187_A1708).
(5) (R)-Pantoate + beta-Alanine <=> Pantothenate. ATP + (R)-Pantoate + beta-Alanine <=> AMP + Diphosphate + Pantothenate (R02473, EC 6.3.2.1). Catalysed by pantoate--beta-alanine ligase: panC (BCAH187_A1707).

Leucine biosynthesis, 2-oxoisovalerate => 2-oxoisocaproate (module M00432, complete in this genome)
(1) 3-Methyl-2-oxobutanoic acid + Acetyl-CoA <=> alpha-Isopropylmalate. alpha-Isopropylmalate + CoA <=> Acetyl-CoA + 3-Methyl-2-oxobutanoic acid + H2O (R01213, EC 2.3.3.13). Catalysed by 2-isopropylmalate synthase: leuA (BCAH187_A1559).
(2) alpha-Isopropylmalate <=> (2R,3S)-3-Isopropylmalate. alpha-Isopropylmalate <=> 2-Isopropylmaleate + H2O (R03968, EC 4.2.1.33). Catalysed by 3-isopropylmalate/(R)-2-methylmalate dehydratase large subunit: leuC (BCAH187_A1561); 3-isopropylmalate/(R)-2-methylmalate dehydratase small subunit: leuD (BCAH187_A1562). Then: (2R,3S)-3-Isopropylmalate <=> 2-Isopropylmaleate + H2O (R04001, EC 4.2.1.33). Catalysed by 3-isopropylmalate/(R)-2-methylmalate dehydratase large subunit: leuC; 3-isopropylmalate/(R)-2-methylmalate dehydratase small subunit: leuD.
(3) (2R,3S)-3-Isopropylmalate => 4-Methyl-2-oxopentanoate. (2R,3S)-3-Isopropylmalate + NAD+ <=> (2S)-2-Isopropyl-3-oxosuccinate + NADH + H+ (R04426, EC 1.1.1.85). Catalysed by 3-isopropylmalate dehydrogenase: leuB (BCAH187_A1560). Then: 4-Methyl-2-oxopentanoate + CO2 <=> (2S)-2-Isopropyl-3-oxosuccinate (R01652). Non-enzymatic.

dTDP-L-Rha biosynthesis, Glc-1P => dTDP-L-Rha (module M00793, complete in this genome)
(1) D-Glucose 1-phosphate <=> dTDP-glucose. dTTP + D-Glucose 1-phosphate <=> Diphosphate + dTDP-glucose (R02328, EC 2.7.7.24). Catalysed by glucose-1-phosphate thymidylyltransferase: BCAH187_A1373.
(2) dTDP-glucose <=> dTDP-4-oxo-6-deoxy-D-glucose. dTDP-glucose <=> dTDP-4-oxo-6-deoxy-D-glucose + H2O (R06513, EC 4.2.1.46). Catalysed by dTDP-glucose 4,6-dehydratase: rfbB (BCAH187_A1375).
(3) dTDP-4-oxo-6-deoxy-D-glucose <=> dTDP-4-dehydro-beta-L-rhamnose (R06514, EC 5.1.3.13). Catalysed by dTDP-4-dehydrorhamnose 3,5-epimerase: rfbC (BCAH187_A1374).
(4) dTDP-4-dehydro-beta-L-rhamnose <=> dTDP-L-rhamnose. dTDP-L-rhamnose + NADP+ <=> dTDP-4-dehydro-beta-L-rhamnose + NADPH + H+ (R02777, EC 1.1.1.133). Catalysed by dTDP-4-dehydrorhamnose reductase: rfbD (BCAH187_A1376).

C10-C20 isoprenoid biosynthesis, bacteria (module M00364, complete in this genome)
(1) Dimethylallyl diphosphate + Isopentenyl diphosphate <=> Geranyl diphosphate. Dimethylallyl diphosphate + Isopentenyl diphosphate <=> Diphosphate + Geranyl diphosphate (R01658, EC 2.5.1.1). Catalysed by geranylgeranyl diphosphate synthase, type II: ispA (BCAH187_A4308).
(2) Geranyl diphosphate + Isopentenyl diphosphate <=> trans,trans-Farnesyl diphosphate. Geranyl diphosphate + Isopentenyl diphosphate <=> Diphosphate + trans,trans-Farnesyl diphosphate (R02003, EC 2.5.1.10). Catalysed by geranylgeranyl diphosphate synthase, type II: ispA.
